KB1 (AGStecher/OMM12-Resource): ARGDEGRAD-PWY2
Organism: Enterococcus faecalis
4 reactions and 6 genes.

- CO2 + ATP + NH3 <-> 2 H+ + ADP + Carbamoylphosphate in the cytosol. ATP:carbamate phosphotransferase (EC 2.7.2.2), encoded by QQR10912_1 or QQR11303_1 or QQR11481_1 or QQR12928_1. KEGG R00150; MetaNetX MNXR96482.
- ATP + Carbamate <-> ADP + Carbamoylphosphate in the cytosol. ATP:carbamate phosphotransferase (EC 2.7.2.2), encoded by QQR10912_1 or QQR11303_1 or QQR11481_1 or QQR12928_1. KEGG R01395; MetaNetX MNXR106966.
- Carbamoylphosphate + Ornithine -> Phosphate + H+ + Citrulline in the cytosol. Carbamoyl-phosphate:L-ornithine carbamoyltransferase (EC 2.1.3.3), encoded by QQR13453_1. KEGG R01398; MetaNetX MNXR102137.
- H2O + L-Arginine -> Citrulline + NH3 in the cytosol. L-Arginine iminohydrolase (EC 3.5.3.6), encoded by QQR10911_1. KEGG R00552; MetaNetX MNXR95941.

Genes: QQR10912_1, QQR11303_1, QQR11481_1, QQR12928_1, QQR10911_1, QQR13453_1